One subsystem of L_lactis_NZ9000 (DriesClose/Validation-PaRMMoSaHN), a genome-scale metabolic model of an organism or community that the file does not name: 30 reactions and 3 genes.

1. NAD+ phosphohydrolase, EC 3.6.1.23, 3.6.1.9, 3.6.1.19
   H2O + NAD -> 2 H+ + AMP + Nicotinamide ribonucleotide  (cytosol)
   Genes: KDHFCO_01010

2. Nicotinamide ribonucleotide phosphohydrolase, EC 3.1.3.5
   H2O + Nicotinamide ribonucleotide -> Phosphate + N-Ribosylnicotinamide  (cytosol)
   Genes: KDHFCO_05215 or KDHFCO_07385

3. FAD nucleotidohydrolase, EC 3.6.1.23, 3.6.1.9, 3.6.1.19
   H2O + FAD -> 2 H+ + AMP + FMN  (cytosol)
   Genes: KDHFCO_01010

4. Adenosine 5'-monophosphate phosphohydrolase, EC 3.1.3.5
   H2O + AMP -> Phosphate + Adenosine  (cytosol)
   Genes: KDHFCO_05215 or KDHFCO_07385

5. UDP-glucose glucophosphohydrolase, EC 3.6.1.23, 3.6.1.9, 3.6.1.19
   H2O + UDP-glucose -> 2 H+ + UMP + Glucose-1-phosphate  (cytosol)
   Genes: KDHFCO_01010

6. Uridine 5'-monophosphate phosphohydrolase, EC 3.1.3.5
   H2O + UMP -> Phosphate + Uridine  (cytosol)
   Genes: KDHFCO_05215 or KDHFCO_07385

7. GTP diphosphohydrolase (diphosphate-forming), EC 3.6.1.23, 3.6.1.9, 3.6.1.19
   H2O + GTP -> PPi + 2 H+ + GMP  (cytosol)
   Genes: KDHFCO_01010

8. Guanosine 5'-monophosphate phosphohydrolase, EC 3.1.3.5
   H2O + GMP -> Phosphate + Guanosine  (cytosol)
   Genes: KDHFCO_05215 or KDHFCO_07385

9. 3'-phosphoadenylyl-sulfate sulfohydrolase, EC 3.6.1.23, 3.6.1.9, 3.6.1.19
   H2O + 3-phosphoadenylylsulfate -> 2 H+ + Adenosine 3-5-bisphosphate + Sulfate  (cytosol)
   Genes: KDHFCO_01010

10. Cytidine-5'-monophosphate phosphohydrolase, EC 3.1.3.5
   H2O + CMP -> Phosphate + Cytidine  (cytosol)
   Genes: KDHFCO_05215 or KDHFCO_07385

11. Uridine triphosphate pyrophosphohydrolase, EC 3.6.1.23, 3.6.1.9, 3.6.1.19
   H2O + UTP -> PPi + 2 H+ + UMP  (cytosol)
   Genes: KDHFCO_01010

12. Inosine 5'-triphosphate pyrophosphohydrolase, EC 3.6.1.23, 3.6.1.9, 3.6.1.19
   H2O + ITP -> PPi + 2 H+ + IMP  (cytosol)
   Genes: KDHFCO_01010

13. Inosine 5'-monophosphate phosphohydrolase, EC 3.1.3.5
   H2O + IMP -> Phosphate + Inosine  (cytosol)
   Genes: KDHFCO_05215 or KDHFCO_07385

14. Thymidylate 5'-phosphohydrolase, EC 3.1.3.5
   H2O + dTMP -> Phosphate + Thymidine  (cytosol)
   Genes: KDHFCO_05215 or KDHFCO_07385

15. 2'-Deoxycytidine 5'-monophosphate phosphohydrolase, EC 3.1.3.5
   H2O + dCMP -> Phosphate + Deoxycytidine  (cytosol)
   Genes: KDHFCO_05215 or KDHFCO_07385

16. 2'-Deoxyguanosine 5'-triphosphate diphosphohydrolase, EC 3.6.1.23, 3.6.1.9, 3.6.1.19
   H2O + dGTP -> PPi + 2 H+ + dGMP  (cytosol)
   Genes: KDHFCO_01010

17. 2'-Deoxyguanosine 5'-monophosphate phosphohydrolase, EC 3.1.3.5
   H2O + dGMP -> Phosphate + Deoxyguanosine  (cytosol)
   Genes: KDHFCO_05215 or KDHFCO_07385

18. 2'-Deoxyadenosine 5'-monophosphate phosphohydrolase, EC 3.1.3.5
   H2O + dAMP -> Phosphate + Deoxyadenosine  (cytosol)
   Genes: KDHFCO_05215 or KDHFCO_07385

19. dUTP nucleotidohydrolase, EC 3.6.1.23, 3.6.1.9, 3.6.1.19
   H2O + dUTP -> PPi + 2 H+ + dUMP  (cytosol)
   Genes: KDHFCO_01010

20. 2'-Deoxyuridine 5'-monophosphate phosphohydrolase, EC 3.1.3.5
   H2O + dUMP -> Phosphate + Deoxyuridine  (cytosol)
   Genes: KDHFCO_05215 or KDHFCO_07385

21. XTP pyrophosphohydrolase, EC 3.6.1.23, 3.6.1.9, 3.6.1.19
   H2O + XTP -> PPi + 2 H+ + XMP  (cytosol)
   Genes: KDHFCO_01010

22. Xanthosine 5'-phosphate phosphohydrolase, EC 3.1.3.5
   H2O + XMP -> Phosphate + Xanthosine  (cytosol)
   Genes: KDHFCO_05215 or KDHFCO_07385

23. Deamino-NAD+ nucleotidohydrolase, EC 3.6.1.23, 3.6.1.9, 3.6.1.19
   H2O + Deamido-NAD -> 2 H+ + AMP + Nicotinate ribonucleotide  (cytosol)
   Genes: KDHFCO_01010

24. Nicotinate D-ribonucleotide phosphohydrolase, EC 3.1.3.5
   H2O + Nicotinate ribonucleotide -> Phosphate + Nicotinate D-ribonucleoside  (cytosol)
   Genes: KDHFCO_05215 or KDHFCO_07385

25. Dephospho-CoA nucleotidohydrolase, EC 3.6.1.23, 3.6.1.9, 3.6.1.19
   H2O + Dephospho-CoA -> 2 H+ + AMP + Phosphopantetheine  (cytosol)
   Genes: KDHFCO_01010

26. 2'-Deoxyinosine-5'-triphosphate pyrophosphohydrolase, EC 3.6.1.23, 3.6.1.9, 3.6.1.19
   H2O + dITP -> PPi + 2 H+ + dIMP  (cytosol)
   Genes: KDHFCO_01010

27. 5'-nucleotidase (dIMP), EC 3.1.3.5
   H2O + dIMP -> Phosphate + Deoxyinosine  (cytosol)
   Genes: KDHFCO_05215 or KDHFCO_07385

28. 5'-ribonucleotide phosphohydrolase, EC 3.1.3.5
   H2O + 5'-Ribonucleotide -> Phosphate + H+ + Ribonucleoside  (cytosol)
   Genes: KDHFCO_05215 or KDHFCO_07385

29. Dinucleotide nucleotidohydrolase, EC 3.6.1.23, 3.6.1.9, 3.6.1.19
   H2O + Dinucleotide -> 2 Mononucleotide  (cytosol)
   Genes: KDHFCO_01010

30. inosine triphosphate pyrophosphatase, EC 3.6.1.23, 3.6.1.9, 3.6.1.19
   H2O + 6-Thioinosine-5'-triphosphate -> PPi + H+ + 6-Thioinosine 5'-monophosphate  (cytosol)
   Genes: KDHFCO_01010

Genes: KDHFCO_01010, KDHFCO_05215, KDHFCO_07385

Subsystem: tunicamycin biosynthesis